AGORA 1.03 Enterococcus cecorum DSM 20682 = ATCC 43198: Starch and sucrose metabolism
Organism: Enterococcus cecorum DSM 20682 = ATCC 43198
22 reactions and 14 genes.

- cellobiose + Water => 2 D-glucose in the cytosol. 1,4-beta-D-Glucan glucohydrolase (EC 3.2.1.21, 3.2.1.74), encoded by g.29600.CDS.210 or g.29600.CDS.246.
- Water + alpha-Methyl-D-glucoside <=> D-glucose + methanol in the cytosol. beta-glucosidase (methyl-alpha-D-glucoside), encoded by g.29600.CDS.210 or g.29600.CDS.246.
- Water + beta-Methylglucoside <=> D-glucose + methanol in the cytosol. beta-glucosidase, encoded by g.29600.CDS.210 or g.29600.CDS.246.
- Maltose + hydrogenphosphate <=> beta D-Glucose 1-phosphate + D-glucose in the cytosol. Maltose phosphorylase, encoded by g.29600.CDS.487 and g.29600.CDS.487.
- hydrogenphosphate + Trehalose <=> beta D-Glucose 1-phosphate + D-glucose in the cytosol. alpha,alpha-Trehalose:orthophosphate beta-D-glucosyltransferase, encoded by g.29600.CDS.487 and g.29600.CDS.487.
- cellobiose + Water <=> 2 beta D-glucose in the cytosol. 1,4-beta-D-Glucan glucohydrolase, reversible, encoded by g.29600.CDS.246 or g.29600.CDS.210.
- Dextrin + 5 Water => 6 D-glucose in the cytosol. Maltodextrin glucosidase (dextrin), encoded by g.29600.CDS.1721.
- Water + Sucrose 6-phosphate => D-Fructose + D-Glucose 6-phosphate in the cytosol. beta-fructofuranosidase (EC 3.2.1.26), encoded by g.29600.CDS.1603 or g.29600.CDS.2267.
- hydrogenphosphate + alpha,alpha-Trehalose 6-phosphate <=> D-Glucose 1-phosphate + D-Glucose 6-phosphate in the cytosol. trehalose 6-phosphate:phosphate b-D-glucosyltransferase, encoded by g.29600.CDS.508.
- 3-Phospho-D-glyceroyl phosphate + D-Glucose 1-phosphate <=> 3-Phospho-D-glycerate + Alpha-D-Glucose 1,6-bisphosphate in the cytosol. 3 phospho D glyceroyl phosphate alpha D glucose 1 phosphate 6 phosphotransferase, encoded by g.29600.CDS.1598.
- ADP alpha-D-glucoside(2-) => ADP + Glycogen + proton in the cytosol. glycogen synthase (ADPGlc) (EC 2.4.1.21), encoded by g.29600.CDS.2236.
- Glycogen + hydrogenphosphate => D-Glucose 1-phosphate in the cytosol. glycogen phosphorylase, encoded by g.29600.CDS.2358.
- Water + Isomaltose, Brachiose => 2 D-glucose in the cytosol. Isomaltose 6-alpha-D-glucanohydrolase, encoded by g.29600.CDS.1721.
- Water + Maltose 6-phosphate => D-Glucose 6-phosphate + D-glucose in the cytosol. maltose-6-phosphate hydrolase, no gene assigned.
- Water + maltoheptaose => D-glucose + Maltohexaose in the cytosol. Maltodextrin glucosidase (maltoheptaose) (EC 3.2.1.20), encoded by g.29600.CDS.1721.
- Water + Maltohexaose => D-glucose + maltopentaose in the cytosol. Maltodextrin glucosidase (maltohexaose) (EC 3.2.1.20), encoded by g.29600.CDS.1721.
- Water + maltopentaose => D-glucose + Maltotetraose in the cytosol. Maltodextrin glucosidase (maltopentaose) (EC 3.2.1.20, 3.2.1.74), encoded by g.29600.CDS.1721.
- Water + Maltotetraose => D-glucose + maltotriose in the cytosol. Maltodextrin glucosidase (maltotetraose), encoded by g.29600.CDS.1721.
- Water + maltotriose => D-glucose + Maltose in the cytosol. Maltodextrin Glucosidase (Maltotriose) (EC 3.2.1.20), encoded by g.29600.CDS.1721.
- Water + Maltose => 2 D-glucose in the cytosol. Alpha-Glucosidase (EC 3.2.1.20), encoded by g.29600.CDS.1721 or g.29600.CDS.1898 or g.29600.CDS.459.
- Acetyl-CoA + Maltose <=> Acetyl-maltose + Coenzyme A in the cytosol. maltose O-acetyltransferase (EC 2.3.1.79), encoded by g.29600.CDS.393.
- Water + Trehalose => 2 D-glucose in the cytosol. Alpha, Alpha-Trehalase (EC 3.2.1.28), encoded by g.29600.CDS.328.

Genes: g.29600.CDS.210, g.29600.CDS.246, g.29600.CDS.1721, g.29600.CDS.1603, g.29600.CDS.2267, g.29600.CDS.1598, g.29600.CDS.2358, g.29600.CDS.2236, g.29600.CDS.1898, g.29600.CDS.459, g.29600.CDS.393, g.29600.CDS.487, g.29600.CDS.508, g.29600.CDS.328